One subsystem of Fischerella-sp-NIES-3754 (paromita98/RECONSTRUCTION-OF-GENOME-SCALE-METABOLIC-MODEL), a genome-scale metabolic model of an organism or community that the file does not name: 44 reactions.

- ATP + CoA + Succinate ⇌ Phosphate + ADP + Succinyl-CoA in the cytosol. Succinate:CoA ligase (ADP-forming) (EC 6.2.1.5), no gene assigned. KEGG R00405; MetaNetX MNXR104635.
- CoA + 3-Oxoadipyl-CoA → Acetyl-CoA + Succinyl-CoA in the cytosol. Succinyl-CoA:acetyl-CoA C-acyltransferase (EC 2.3.1.9, 2.3.1.16), no gene assigned. KEGG R00829; MetaNetX MNXR94967.
- NAD + (S)-3-Hydroxybutyryl-CoA ⇌ H+ + NADH + Acetoacetyl-CoA in the cytosol. (S)-3-Hydroxybutanoyl-CoA:NAD+ oxidoreductase (EC 1.1.1.35), no gene assigned. KEGG R01975; MetaNetX MNXR100541.
- H+ + ATP + CoA + Itaconate ⇌ Phosphate + ADP + Itaconyl-CoA in the cytosol. Itaconate:CoA ligase (ADP-forming) (EC 6.2.1.5), no gene assigned. KEGG R02404; MetaNetX MNXR100884.
- 3-Hydroxypropanoyl-CoA ⇌ H2O + Acrylyl-CoA in the cytosol. 3-Hydroxypropionyl-CoA hydro-lyase (EC 4.2.1.116), no gene assigned. KEGG R03045; MetaNetX MNXR100691.
- 3-Hydroxyisovaleryl-CoA ⇌ H2O + H+ + Dimethylacryloyl-CoA in the cytosol. 3-Hydroxyisopentyl-CoA hydro-lyase (EC 4.2.1.17), no gene assigned. KEGG R04137; MetaNetX MNXR97882.
- (S)-3-Hydroxydodecanoyl-CoA ⇌ H2O + (2E)-Dodecenoyl-CoA in the cytosol. (S)-3-Hydroxydodecanoyl-CoA hydro-lyase (EC 4.2.1.74), no gene assigned. KEGG R04170; MetaNetX MNXR97890.
- 2-methyl-3-hydroxy-butyryl-CoA ⇌ H2O + Tiglyl-CoA in the cytosol. (2S,3S)-3-Hydroxy-2-methylbutanoyl-CoA hydro-liase (EC 4.2.1.17), no gene assigned. KEGG R04204; MetaNetX MNXR97894.
- H2O + H+ + Tiglyl-CoA ⇌ 3-Hydroxy-2-methyl-butyryl-CoA in the cytosol. Enoyl-CoA-hydratase-1 (EC 4.2.1.17), no gene assigned.
- H2O + Methacrylyl-CoA ⇌ (S)-3-Hydroxyisobutyryl-CoA in the cytosol. (S)-3-Hydroxyisobutyryl-CoA hydro-lyase (EC 4.2.1.17), no gene assigned. MetaNetX MNXR97885.
- NAD + (S)-3-Hydroxyhexadecanoyl-CoA ⇌ H+ + NADH + 3-Oxopalmitoyl-CoA in the cytosol. (S)-3-Hydroxyhexadecanoyl-CoA:NAD+ oxidoreductase (EC 1.1.1.35), no gene assigned. KEGG R04737; MetaNetX MNXR100548.
- (S)-3-Hydroxyhexadecanoyl-CoA ⇌ H2O + (2E)-Hexadecenoyl-CoA in the cytosol. (S)-3-Hydroxyhexadecanoyl-CoA hydro-lyase (EC 4.2.1.74), no gene assigned. KEGG R04738; MetaNetX MNXR97892.
- NAD + (S)-3-Hydroxydodecanoyl-CoA ⇌ H+ + NADH + 3-Oxododecanoyl-CoA in the cytosol. (S)-3-Hydroxydodecanoyl-CoA:NAD+ oxidoreductase (EC 1.1.1.35), no gene assigned. KEGG R04741; MetaNetX MNXR100546.
- NAD + (S)-Hydroxydecanoyl-CoA ⇌ H+ + NADH + 3-Oxodecanoyl-CoA in the cytosol. (S)-Hydroxydecanoyl-CoA:NAD+ oxidoreductase (EC 1.1.1.35), no gene assigned. KEGG R04743; MetaNetX MNXR100545.
- (S)-Hydroxydecanoyl-CoA ⇌ H2O + (2E)-Decenoyl-CoA in the cytosol. (S)-Hydroxydecanoyl-CoA hydro-lyase (EC 4.2.1.74), no gene assigned. KEGG R04744; MetaNetX MNXR97889.
- NAD + (S)-Hydroxyoctanoyl-CoA ⇌ H+ + NADH + 3-Oxooctanoyl-CoA in the cytosol. (S)-Hydroxyoctanoyl-CoA:NAD+ oxidoreductase (EC 1.1.1.35), no gene assigned. KEGG R04745; MetaNetX MNXR100544.
- (S)-Hydroxyoctanoyl-CoA ⇌ H2O + (2E)-Octenoyl-CoA in the cytosol. (S)-Hydroxyoctanoyl-CoA hydro-lyase (EC 4.2.1.74), no gene assigned. KEGG R04746; MetaNetX MNXR97888.
- NAD + (S)-Hydroxyhexanoyl-CoA ⇌ H+ + NADH + 3-Oxohexanoyl-CoA in the cytosol. (S)-Hydroxyhexanoyl-CoA:NAD+ oxidoreductase (EC 1.1.1.35), no gene assigned. KEGG R04748; MetaNetX MNXR100543.
- (S)-Hydroxyhexanoyl-CoA ⇌ H2O + (2E)-Hexenoyl-CoA in the cytosol. (S)-Hydroxyhexanoyl-CoA hydro-lyase (EC 4.2.1.74), no gene assigned. KEGG R04749; MetaNetX MNXR97886.
- NAD + 3alpha,7alpha,24-Trihydroxy-5beta-cholestanoyl-CoA ⇌ H+ + NADH + 3alpha,7alpha-Dihydroxy-5beta-24-oxocholestanoyl-CoA in the cytosol. 3alpha,7alpha,24-trihydroxy-5beta-cholestanoyl-CoA:NAD+ oxidoreductase (EC 1.1.1.35), no gene assigned. KEGG R04810; MetaNetX MNXR109134.
- NAD + 3alpha,7alpha,12alpha,24-Tetrahydroxy-5beta-cholestanoyl-CoA ⇌ H+ + NADH + 3alpha,7alpha,12alpha-Trihydroxy-5beta-24-oxocholestanoyl-CoA in the cytosol. 3alpha,7alpha,12alpha,24-tetrahydroxy-5beta-cholestanoyl-CoA:NAD+ oxidoreductase (EC 1.1.1.35), no gene assigned. KEGG R04812; MetaNetX MNXR109136.
- NAD + (24R,25R)-3alpha,7alpha,12alpha,24-Tetrahydroxy-5beta-cholestan-26- oyl-CoA ⇌ H+ + NADH + 3alpha,7alpha,12alpha-Trihydroxy-5beta-24-oxocholestanoyl-CoA in the cytosol. 3alpha,7alpha,12alpha,24-tetrahydroxy-5beta-cholestanoyl-CoA:NAD+ oxidoreductase (EC 1.1.1.35), no gene assigned.
- NAD + (Hydroxymethylphenyl)succinyl-CoA ⇌ H+ + NADH + Benzoylsuccinyl-CoA in the cytosol. (3S)-3-Hydroxyacyl-CoA:NAD+ oxidoreductase (EC 1.1.1.35), no gene assigned. KEGG R05575; MetaNetX MNXR109693.
- H2O + cis-2-Methyl-5-isopropylhexa-2,5-dienoyl-CoA ⇌ 3-Hydroxy-2,6-dimethyl-5-methylene-heptanoyl-CoA in the cytosol. cis-2-Methyl-5-isopropylhexa-2,5-dienoyl-CoA hydro-lyase (EC 4.2.1.17), no gene assigned. KEGG R06411; MetaNetX MNXR110228.
- H2O + trans-2-Methyl-5-isopropylhexa-2,5-dienoyl-CoA ⇌ 3-Hydroxy-2,6-dimethyl-5-methylene-heptanoyl-CoA in the cytosol. trans-2-Methyl-5-isopropylhexa-2,5-dienoyl-CoA hydro-lyase (EC 4.2.1.17), no gene assigned. KEGG R06412; MetaNetX MNXR110229.
- H+ + NADH + 3-Oxoadipyl-CoA → NAD + (3S)-3-Hydroxyadipyl-CoA in the cytosol. (S)-3-hydroxyacyl-CoA:NAD+ oxidoreductase (EC 1.1.1.35), no gene assigned. KEGG R06941; MetaNetX MNXR100555.
- H2O + 5-Carboxy-2-pentenoyl-CoA ⇌ H+ + (3S)-3-Hydroxyadipyl-CoA in the cytosol. (3S)-3-hydroxyacyl-CoA hydro-lyase (EC 4.2.1.17), no gene assigned. MetaNetX MNXR110666.
- NAD + (S)-3-Hydroxyacyl-CoA ⇌ H+ + NADH + 3-Oxoacyl-CoA in the cytosol. (3S)-3-Hydroxyacyl-CoA:NAD+ oxidoreductase (EC 1.1.1.35), no gene assigned. KEGG R01778; MetaNetX MNXR100551.
- (S)-3-Hydroxyacyl-CoA ⇌ H2O + trans-2-Enoyl-CoA in the cytosol. (3S)-3-Hydroxyacyl-CoA hydro-lyase (EC 4.2.1.74), no gene assigned. KEGG R02685; MetaNetX MNXR107667.
- (R)-3-Hydroxyacyl-CoA ⇌ H2O + cis-2,3-Dehydroacyl-CoA in the cytosol. (3R)-3-Hydroxyacyl-CoA hydro-lyase (EC 4.2.1.17), no gene assigned. KEGG R03224; MetaNetX MNXR108030.
- H+ + NADH + 3-Oxotetradecanoyl-CoA → NAD + (S)-3-Hydroxytetradecanoyl-CoA in the cytosol. (S)-3-Hydroxytetradecanoyl-CoA:NAD+ oxidoreductase (EC 1.1.1.35), no gene assigned. KEGG R04739; MetaNetX MNXR100547.
- (S)-3-Hydroxytetradecanoyl-CoA ⇌ H2O + (2E)-Tetradecenoyl-CoA in the cytosol. (S)-3-Hydroxytetradecanoyl-CoA hydro-lyase (EC 4.2.1.74), no gene assigned. KEGG R04740; MetaNetX MNXR97891.
- 3-Hydroxy-OPC8-CoA ⇌ H2O + trans-2-Enoyl-OPC8-CoA in the cytosol. rxn07679 (EC 4.2.1.74), no gene assigned. KEGG R07889; MetaNetX MNXR111472.
- NAD + 3-Hydroxy-OPC8-CoA ⇌ H+ + NADH + 3-Oxo-OPC8-CoA in the cytosol. rxn07680 (EC 1.1.1.35), no gene assigned. KEGG R07890; MetaNetX MNXR111473.
- 3-Hydroxy-OPC6-CoA ⇌ H2O + trans-2-Enoyl-OPC6-CoA in the cytosol. rxn07683 (EC 4.2.1.74), no gene assigned. KEGG R07893; MetaNetX MNXR111476.
- NAD + 3-Hydroxy-OPC6-CoA ⇌ H+ + NADH + 3-Oxo-OPC6-CoA in the cytosol. rxn07684 (EC 1.1.1.35), no gene assigned. KEGG R07894; MetaNetX MNXR111477.
- 3-Hydroxy-OPC4-CoA ⇌ H2O + trans-2-Enoyl-OPC4-CoA in the cytosol. rxn07687 (EC 4.2.1.74), no gene assigned. KEGG R07897; MetaNetX MNXR111480.
- NAD + 3-Hydroxy-OPC4-CoA ⇌ H+ + NADH + 3-Oxo-OPC4-CoA in the cytosol. rxn07688 (EC 1.1.1.35), no gene assigned. KEGG R07898; MetaNetX MNXR111481.
- H2O + (2E)-5-Methylhexa-2,4-dienoyl-CoA ⇌ 3-Hydroxy-5-methylhex-4-enoyl-CoA in the cytosol. 3-hydroxy-5-methylhex-4-enoyl-CoA hydro-lyase (EC 4.2.1.17), no gene assigned. KEGG R08093; MetaNetX MNXR111672.
- NAD + 3-Hydroxy-5-methylhex-4-enoyl-CoA ⇌ H+ + NADH + 5-Methyl-3-oxo-4-hexenoyl-CoA in the cytosol. 3-hydroxy-5-methylhex-4-enoyl-CoA:NAD+ oxidoreductase (EC 1.1.1.35), no gene assigned. KEGG R08094; MetaNetX MNXR111673.
- (S)-3-Hydroxyoctadecanoyl-CoA ⇌ H2O + (2E)-Octadecenoyl-CoA in the cytosol. 3-hydroxyacyl-CoA dehydratase (3-hydroxyoctadecanoyl-CoA) (EC 4.2.1.17), no gene assigned.
- NAD + (S)-3-Hydroxyoctadecanoyl-CoA → H+ + NADH + 3-Oxostearoyl-CoA in the cytosol. 3-hydroxyacyl-CoA dehydrogenase (3-oxooctadecanoyl-CoA) (EC 1.1.1.35), no gene assigned.
- H2O + H+ + Methacrylyl-CoA ⇌ 3-Hydroxyisobutyryl-CoA in the cytosol. Enoyl-CoA hydratase (EC 4.2.1.17), no gene assigned.
- NAD + (2R)-3-hydroxy-2-methylpropanoate ⇌ H+ + NADH + (2S)-2-methyl-3-oxopropanoate in the cytosol. 3-Hydroxy-2-methylpropanoate:NAD+ oxidoreductase (EC 1.1.1.35), no gene assigned.

Subsystem: adipate degradation